A KEGG organism pathway
Organism: Zonotrichia albicollis (white-throated sparrow) (Eukaryotes > Animals > Birds > Passeriformes) (part 7 of 11)
The steps and any description are KEGG's general ones. This genome's genes are matched to them by orthology.

[Further reactions]
* Mercaptopyruvate <=> L-Cysteine. L-Cysteine + 2-Oxoglutarate <=> Mercaptopyruvate + Glutamate (R00896, EC 2.6.1.1). Catalysed by aspartate aminotransferase, cytoplasmic: GOT1; aspartate aminotransferase, mitochondrial: GOT2.
* Phosphoenolpyruvate <=> Pyruvate. Nucleoside triphosphate + Pyruvate <=> NDP + Phosphoenolpyruvate (R02320, EC 2.7.1.40). Catalysed by pyruvate kinase: PKM.
* Oxaloacetate <=> L-Aspartate. L-Aspartate + H2O + Oxygen <=> Oxaloacetate + Ammonia + Hydrogen peroxide (R00357, EC 1.4.3.2). Catalysed by L-amino-acid oxidase: IL4I1.
* 2-Oxoglutarate <=> Succinyl-CoA. 2-Oxoglutarate + CoA + NAD+ <=> Succinyl-CoA + CO2 + NADH + H+ (R08549, EC 1.2.1.105). Catalysed by 2-oxoglutarate dehydrogenase E1 component: OGDHL, OGDH; dihydrolipoyl dehydrogenase: DLD; 2-oxoglutarate dehydrogenase E2 component (dihydrolipoamide succinyltransferase): DLST.
* D-Glutamate <=> D-Glutamine. D-Glutamine + H2O <=> D-Glutamate + Ammonia (R01579, EC 3.5.1.2). Catalysed by glutaminase: GLS.
* D-Glutamate <=> 5-Oxo-D-proline. D-Glutamate <=> 5-Oxo-D-proline + H2O (R01583, EC 4.2.1.48). Catalysed by D-glutamate cyclase: DGLUCY (102073109).
* trans,trans-Farnesyl diphosphate <=> Squalene. 2 trans,trans-Farnesyl diphosphate + NADPH + H+ <=> Squalene + 2 Diphosphate + NADP+ (R06223, EC 2.5.1.21). Catalysed by farnesyl-diphosphate farnesyltransferase: FDFT1.
* Lanosterol <=> 4,4-Dimethyl-5alpha-cholesta-8,14,24-trien-3beta-ol. Lanosterol + 6 Reduced ferredoxin + 6 H+ + 3 Oxygen <=> 4,4-Dimethyl-5alpha-cholesta-8,14,24-trien-3beta-ol + Formate + 6 Oxidized ferredoxin + 4 H2O (R12323, EC 1.14.15.36). Catalysed by sterol 14alpha-demethylase: CYP51A1.
* Desmosterol <=> Cholesterol. Cholesterol + NADP+ <=> Desmosterol + H+ + NADPH (R01457, EC 1.3.1.72). Catalysed by Delta24-sterol reductase: DHCR24.
* 7-Dehydrodesmosterol <=> 7-Dehydrocholesterol. 7-Dehydrodesmosterol + NADPH + H+ <=> 7-Dehydrocholesterol + NADP+ (R07507, EC 1.3.1.72). Catalysed by Delta24-sterol reductase: DHCR24.
* Lathosterol <=> 5alpha-Cholesta-7,24-dien-3beta-ol. Lathosterol + NADP+ <=> 5alpha-Cholesta-7,24-dien-3beta-ol + NADPH + H+ (R05703, EC 1.3.1.72). Catalysed by Delta24-sterol reductase: DHCR24.
* 2-Methylpropanoyl-CoA <=> 2-Methylprop-2-enoyl-CoA. 2-Methylpropanoyl-CoA + Acceptor <=> 2-Methylprop-2-enoyl-CoA + Reduced acceptor (R02661, EC 1.3.8.1, 1.3.8.5, 1.3.8.7, 1.3.99.-). Catalysed by butyryl-CoA dehydrogenase: ACADS; acyl-CoA dehydrogenase: ACADM; short-chain 2-methylacyl-CoA dehydrogenase: ACADSB; isobutyryl-CoA dehydrogenase: ACAD8 (102061225).
* 2-Methylprop-2-enoyl-CoA <=> (S)-3-Hydroxyisobutyryl-CoA. 2-Methylprop-2-enoyl-CoA + H2O <=> (S)-3-Hydroxyisobutyryl-CoA (R04224, EC 4.2.1.17). Catalysed by enoyl-CoA hydratase: ECHS1; enoyl-CoA hydratase / 3-hydroxyacyl-CoA dehydrogenase / 3,2-trans-enoyl-CoA isomerase: EHHADH; enoyl-CoA hydratase / long-chain 3-hydroxyacyl-CoA dehydrogenase: HADHA.
* (S)-3-Hydroxyisobutyryl-CoA <=> (S)-3-Hydroxyisobutyrate. (S)-3-Hydroxyisobutyryl-CoA + H2O <=> CoA + (S)-3-Hydroxyisobutyrate (R05064, EC 3.1.2.4). Catalysed by 3-hydroxyisobutyryl-CoA hydrolase: HIBCH.
* (S)-3-Hydroxyisobutyrate <=> (S)-Methylmalonate semialdehyde. (S)-3-Hydroxyisobutyrate + NAD+ <=> (S)-Methylmalonate semialdehyde + NADH + H+ (R05066, EC 1.1.1.31). Catalysed by 3-hydroxyisobutyrate dehydrogenase: HIBADH (102073166).
* (S)-Methylmalonate semialdehyde <=> Propanoyl-CoA. (S)-Methylmalonate semialdehyde + CoA + NAD+ <=> Propanoyl-CoA + CO2 + NADH + H+ (R00935, EC 1.2.1.27). Catalysed by malonate-semialdehyde dehydrogenase (acetylating) / methylmalonate-semialdehyde dehydrogenase: ALDH6A1.
* (S)-Methylmalonate semialdehyde <=> Methylmalonate. (S)-Methylmalonate semialdehyde + NAD+ + H2O <=> Methylmalonate + NADH + H+ (R03869, EC 1.2.1.3). Catalysed by aldehyde dehydrogenase (NAD+): 102061910, ALDH2, 102074172; aldehyde dehydrogenase family 9 member A1: ALDH9A1; aldehyde dehydrogenase family 7 member A1: ALDH7A1.
* (S)-Methylmalonate semialdehyde <=> Methylmalonate. Methylmalonate + Hydrogen peroxide <=> (S)-Methylmalonate semialdehyde + Oxygen + H2O (R03871, EC 1.2.3.1). Catalysed by aldehyde oxidase: AOX1.
* (S)-Methylmalonate semialdehyde <=> L-3-Aminoisobutanoate. L-3-Aminoisobutanoate + 2-Oxoglutarate <=> (S)-Methylmalonate semialdehyde + L-Glutamate (R04188, EC 2.6.1.22). Catalysed by 4-aminobutyrate aminotransferase / (S)-3-amino-2-methylpropionate transaminase: ABAT.
* 2-Methylpropanoyl-CoA <=> [Dihydrolipoyllysine-residue (2-methylpropanoyl)transferase] S-(2-methylpropanoyl)dihydrolipoyllysine. 2-Methylpropanoyl-CoA + Enzyme N6-(dihydrolipoyl)lysine <=> CoA + [Dihydrolipoyllysine-residue (2-methylpropanoyl)transferase] S-(2-methylpropanoyl)dihydrolipoyllysine (R02662, EC 2.3.1.168). Catalysed by 2-oxoisovalerate dehydrogenase E2 component (dihydrolipoyl transacylase): DBT.
* (9Z,12Z,15Z)-Octadecatrienoic acid <=> Phosphatidylcholine. Phosphatidylcholine + H2O <=> 1-Acyl-sn-glycero-3-phosphocholine + (9Z,12Z,15Z)-Octadecatrienoic acid (R07859, EC 3.1.1.4). Catalysed by secretory phospholipase A2: PLA2G1B (102061400), PROCA1 (102065242), PLA2G3 (102070793), 102071734, 102071917, PLA2G10 (102073187), PLA2G12B (102073612), 102074154, 102074983, PLA2G12A (102075292); phospholipase B1, membrane-associated: PLB1 (102074763); cytosolic phospholipase A2: 102061871, 102062047, 102062215, PLA2G4B (102062568), PLA2G4F (102072333), 102072511, 102072694, 102072868, 102073047, PLA2G4A (102074951); calcium-independent phospholipase A2: PLA2G6 (102062125).
* Phosphatidylcholine <=> Phosphatidate. Phosphatidylcholine + H2O <=> Phosphatidate + Choline (R01310, EC 3.1.4.4). Catalysed by phospholipase D1/2: PLD1 (102066297); phospholipase D3/4: PLD4 (102071879).
* Phosphatidylcholine <=> Phosphatidylserine. Phosphatidylcholine + L-Serine <=> Phosphatidylserine + Choline (R07377). Catalysed by phosphatidylserine synthase 1: PTDSS1 (102071330).
* Phenylpyruvate <=> 2-Hydroxyphenylacetate. Phenylpyruvate + Oxygen <=> 2-Hydroxyphenylacetate + CO2 (R01372, EC 1.13.11.27). Catalysed by 4-hydroxyphenylpyruvate dioxygenase: HPD.
* Phenylpyruvate <=> 2-Hydroxy-3-phenylpropenoate (R01378, EC 5.3.2.1). Catalysed by phenylpyruvate tautomerase: 102068711, 102068900.
* L-Phenylalanine <=> Phenylpyruvate. L-Phenylalanine + H2O + Oxygen <=> Phenylpyruvate + Ammonia + Hydrogen peroxide (R00689, EC 1.4.3.2). Catalysed by L-amino-acid oxidase: IL4I1.
* Phenylacetic acid <=> Phenylacetaldehyde. Phenylacetaldehyde + NAD+ + H2O <=> Phenylacetic acid + NADH + H+ (R02536, EC 1.2.1.5). Catalysed by aldehyde dehydrogenase (NAD(P)+): ALDH3B1.
* Phenylacetic acid <=> Phenylacetaldehyde. Phenylacetaldehyde + NADP+ + H2O <=> Phenylacetic acid + NADPH + H+ (R02537, EC 1.2.1.5). Catalysed by aldehyde dehydrogenase (NAD(P)+): ALDH3B1.
* 3-Fumarylpyruvate <=> Fumarate + Pyruvate. 3-Fumarylpyruvate + H2O <=> Fumarate + Pyruvate (R01085, EC 3.7.1.5). Catalysed by acylpyruvate hydrolase: FAHD1 (102065917).
* Gentisate aldehyde <=> 2,5-Dihydroxybenzoate. 2,5-Dihydroxybenzoate + Hydrogen peroxide <=> Gentisate aldehyde + Oxygen + H2O (R02657, EC 1.2.3.1). Catalysed by aldehyde oxidase: AOX1.
* L-Phenylalanine <=> Phenethylamine. L-Phenylalanine <=> Phenethylamine + CO2 (R00699, EC 4.1.1.28). Catalysed by aromatic-L-amino-acid/L-tryptophan decarboxylase: DDC.
* L-Phenylalanine <=> L-Tyrosine. Tetrahydrobiopterin + L-Phenylalanine + Oxygen <=> Dihydrobiopterin + L-Tyrosine + H2O (R01795, EC 1.14.16.1). Catalysed by phenylalanine-4-hydroxylase: PAH (102063468).
* L-Tyrosine + 3,4-Dihydroxy-L-phenylalanine <=> Dopaquinone. 3,4-Dihydroxy-L-phenylalanine + L-Tyrosine + Oxygen <=> Dopaquinone + 3,4-Dihydroxy-L-phenylalanine + H2O (R02078, EC 1.14.18.1). Catalysed by tyrosinase: TYR.
* 3-(4-Hydroxyphenyl)pyruvate <=> 2-Hydroxy-3-(4-hydroxyphenyl)propenoate (R03342, EC 5.3.2.1). Catalysed by phenylpyruvate tautomerase: 102068711, 102068900.
* 4-Hydroxyphenylacetaldehyde <=> 4-Hydroxyphenylacetate. 4-Hydroxyphenylacetaldehyde + NAD+ + H2O <=> 4-Hydroxyphenylacetate + NADH + H+ (R02695, EC 1.2.1.5). Catalysed by aldehyde dehydrogenase (NAD(P)+): ALDH3B1.
* 4-Hydroxyphenylacetaldehyde <=> 4-Hydroxyphenylacetate. 4-Hydroxyphenylacetaldehyde + NADP+ + H2O <=> 4-Hydroxyphenylacetate + NADPH + H+ (R02697, EC 1.2.1.5). Catalysed by aldehyde dehydrogenase (NAD(P)+): ALDH3B1.
* Mandelonitrile <=> Prunasin. Prunasin + H2O <=> Mandelonitrile + D-Glucose (R02558, EC 3.2.1.21). Catalysed by beta-glucosidase: 102067207.
* Prunasin <=> Amygdalin. Prunasin + D-Glucose <=> Amygdalin + H2O (R02985, EC 3.2.1.21). Catalysed by beta-glucosidase: 102067207.
* Quercetin <=> Isoquercitrin. Isoquercitrin + H2O <=> Quercetin + beta-D-Glucose (R13065, EC 3.2.1.21). Catalysed by beta-glucosidase: 102067207.
* 4-Coumaryl alcohol <=> p-Hydroxyphenyl lignin (R04007, EC 1.11.1.7). Catalysed by peroxiredoxin 6: PRDX6 (102062022).
* Coniferyl alcohol <=> Guaiacyl lignin (R02596, EC 1.11.1.7). Catalysed by peroxiredoxin 6: PRDX6.
* Sinapyl alcohol <=> Syringyl lignin (R03919, EC 1.11.1.7). Catalysed by peroxiredoxin 6: PRDX6.
* cis-Aconitate <=> Itaconate. cis-Aconitate <=> Itaconate + CO2 (R02243, EC 4.1.1.6). Catalysed by aconitate decarboxylase: 102060470, ACOD1 (102068328).
* Citrate <=> beta-Citryl-L-glutamate. ATP + Citrate + L-Glutamate <=> ADP + Orthophosphate + beta-Citryl-L-glutamate (R10677, EC 6.3.1.17). Catalysed by beta-citrylglutamate/N-acetylaspartylglutamate synthase: RIMKLB (102064947).
* 3-Phospho-D-glyceroyl phosphate <=> 2,3-Bisphospho-D-glycerate (R01662, EC 5.4.2.4). Catalysed by bisphosphoglycerate/phosphoglycerate mutase: BPGM.
* 2,3-Bisphospho-D-glycerate <=> 3-Phospho-D-glycerate. 2,3-Bisphospho-D-glycerate + Protein histidine <=> 3-Phospho-D-glycerate + Protein N(tau)-phospho-L-histidine (R01516, EC 5.4.2.11). Catalysed by bisphosphoglycerate/phosphoglycerate mutase: BPGM.
* 2,3-Bisphospho-D-glycerate <=> 2-Phospho-D-glycerate. 2,3-Bisphospho-D-glycerate + H2O <=> 2-Phospho-D-glycerate + Orthophosphate (R09532, EC 3.1.3.80). Catalysed by multiple inositol-polyphosphate phosphatase / 2,3-bisphosphoglycerate 3-phosphatase: MINPP1 (102065076).
* D-Ribulose 5-phosphate <=> D-Ribulose. ATP + D-Ribulose <=> ADP + D-Ribulose 5-phosphate (R01526, EC 2.7.1.47). Catalysed by D-ribulokinase: FGGY (102064673).
* GTP <=> GMP. GTP + H2O <=> GMP + Diphosphate (R00426, EC 3.6.1.9). Catalysed by ectonucleotide pyrophosphatase/phosphodiesterase family member 1/3: ENPP1, ENPP3.
* GMP <=> GDP. GDP + H2O <=> GMP + Orthophosphate (R00328, EC 3.6.1.5, 3.6.1.6). Catalysed by apyrase: ENTPD1, ENTPD8, ENTPD3, 106629640; ectonucleoside triphosphate diphosphohydrolase 5/6: ENTPD5 (102071276), ENTPD6 (102074278); soluble calcium-activated nucleotidase 1: 106629946; ectonucleoside triphosphate diphosphohydrolase 4: ENTPD4 (102070148).
* GDP <=> GTP. GTP + H2O <=> GDP + Orthophosphate (R00335, EC 3.6.1.5). Catalysed by apyrase: ENTPD1, ENTPD8, ENTPD3, 106629640.
* Guanosine 3'-diphosphate 5'-triphosphate <=> Guanosine 3',5'-bis(diphosphate). Guanosine 3'-diphosphate 5'-triphosphate + H2O <=> Guanosine 3',5'-bis(diphosphate) + Orthophosphate (R03409, EC 3.6.1.11). Catalysed by exopolyphosphatase: PRUNE1 (106630383).
* GDP <=> GTP. GTP + Pyruvate <=> GDP + Phosphoenolpyruvate (R00430, EC 2.7.1.40). Catalysed by pyruvate kinase: PKM.
* GTP <=> 3',5'-Cyclic GMP. GTP <=> 3',5'-Cyclic GMP + Diphosphate (R00434, EC 4.6.1.1, 4.6.1.2). Catalysed by adenylate cyclase 1: ADCY1 (102073009); adenylate cyclase 2: ADCY2 (102072826); adenylate cyclase 5: ADCY5 (102071169); adenylate cyclase 6: ADCY6 (102068664); adenylate cyclase 7: ADCY7 (102073757); adenylate cyclase 8: ADCY8 (102061077); adenylate cyclase 9: ADCY9 (102065721); guanylate cyclase soluble subunit alpha: GUCY1A1 (102061096), GUCY1A2 (102063002); guanylate cyclase soluble subunit beta: 102063599, GUCY1B1 (102067723); heat-stable enterotoxin receptor: GUCY2C (102063950); guanylate cyclase 2F: GUCY2F (102068585); atrial natriuretic peptide receptor 2: 102063860, NPR2 (102070321).
* 3',5'-Cyclic GMP <=> GMP. 3',5'-Cyclic GMP + H2O <=> GMP (R01234, EC 3.1.4.17, 3.1.4.35). Catalysed by cGMP-inhibited 3',5'-cyclic phosphodiesterase B: PDE3B (102073232); dual 3',5'-cyclic-AMP and -GMP phosphodiesterase 11: PDE11A (102061316); calcium/calmodulin-dependent 3',5'-cyclic nucleotide phosphodiesterase: PDE1A (102064230), PDE1C (102074412); rod cGMP-specific 3',5'-cyclic phosphodiesterase subunit beta: PDE6B (102063126); cone cGMP-specific 3',5'-cyclic phosphodiesterase subunit alpha': PDE6C (102069449); retinal rod rhodopsin-sensitive cGMP 3',5'-cyclic phosphodiesterase subunit delta: PDE6D (102069334); retinal rod rhodopsin-sensitive cGMP 3',5'-cyclic phosphodiesterase subunit gamma: PDE6G (102068489); retinal cone rhodopsin-sensitive cGMP 3',5'-cyclic phosphodiesterase subunit gamma: PDE6H (102072761); high affinity cGMP-specific 3',5'-cyclic phosphodiesterase 9: PDE9A (102067731); cGMP-specific 3',5'-cyclic phosphodiesterase: PDE5A (102075209); cGMP-dependent 3',5'-cyclic phosphodiesterase: PDE2A (102067075); cAMP and cAMP-inhibited cGMP 3',5'-cyclic phosphodiesterase 10: PDE10A (102073057); cGMP-inhibited 3',5'-cyclic phosphodiesterase A: PDE3A (102064846).
* Guanine <=> GMP. GMP + Diphosphate <=> Guanine + 5-Phospho-alpha-D-ribose 1-diphosphate (R01229, EC 2.4.2.8). Catalysed by hypoxanthine phosphoribosyltransferase: 102061014, HPRT1 (102071657).
* Xanthine <=> Xanthosine 5'-phosphate. Xanthosine 5'-phosphate + Diphosphate <=> Xanthine + 5-Phospho-alpha-D-ribose 1-diphosphate (R02142, EC 2.4.2.8). Catalysed by hypoxanthine phosphoribosyltransferase: 102061014, HPRT1.
* Xanthosine 5'-phosphate <=> Xanthosine. Xanthosine 5'-phosphate + H2O <=> Xanthosine + Orthophosphate (R02719, EC 3.1.3.5). Catalysed by 5'-nucleotidase: NT5C1A, NT5M, NT5C1B, NT5C2, 102070592, NT5C; 5'-nucleotidase: NT5E.
* Xanthosine <=> Xanthine. Xanthosine + Orthophosphate <=> Xanthine + alpha-D-Ribose 1-phosphate (R02297, EC 2.4.2.1). Catalysed by purine-nucleoside phosphorylase: PNP.
* 1,7-Dimethylxanthine <=> 5-Acetylamino-6-formylamino-3-methyluracil (R07940, EC 2.3.1.5). Catalysed by arylamine N-acetyltransferase: 102065473, 102065658, 102065843, 102066138.
* 1,7-Dimethylxanthine <=> 1,7-Dimethyluric acid. 1,7-Dimethylxanthine + Oxygen + H2O <=> 1,7-Dimethyluric acid + Hydrogen peroxide (R07977, EC 1.17.3.2). Catalysed by xanthine dehydrogenase/oxidase: XDH.
* dGTP <=> dGMP. dGTP + H2O <=> dGMP + Diphosphate (R01855, EC 3.6.1.-). Catalysed by XTP/dITP diphosphohydrolase: ITPA (102064540).
* Deoxyguanosine <=> dGMP. ATP + Deoxyguanosine <=> ADP + dGMP (R01967, EC 2.7.1.113). Catalysed by deoxycitidine/deoxyadenosine/deoxyguanosine kinase: DCK (102072849).
* Deoxyguanosine <=> dGMP. dGMP + H2O <=> Deoxyguanosine + Orthophosphate (R01968, EC 3.1.3.5, 3.1.3.89). Catalysed by 5'-nucleotidase: NT5C1A, NT5M, NT5C1B, NT5C2, 102070592, NT5C; 5'-deoxynucleotidase: HDDC2 (102064464); 5'-nucleotidase: NT5E.
* Deoxyguanosine <=> Guanine. Deoxyguanosine + Orthophosphate <=> Guanine + 2-Deoxy-D-ribose 1-phosphate (R01969, EC 2.4.2.1). Catalysed by purine-nucleoside phosphorylase: PNP.
* Dihydrofolate <=> Folate. Dihydrofolate + NAD+ <=> Folate + NADH + H+ (R02235, EC 1.5.1.3). Catalysed by dihydrofolate reductase: DHFR.
* Folate <=> Tetrahydrofolate. Tetrahydrofolate + 2 NAD+ <=> Folate + 2 NADH + 2 H+ (R00937, EC 1.5.1.3). Catalysed by dihydrofolate reductase: DHFR.
* Tetrahydrofolate <=> 10-Formyltetrahydrofolate. 10-Formyltetrahydrofolate + NADP+ + H2O <=> Tetrahydrofolate + CO2 + NADPH + H+ (R00941, EC 1.5.1.6). Catalysed by formyltetrahydrofolate dehydrogenase: ALDH1L2 (102074981).
* 5,10-Methylenetetrahydrofolate <=> 5-Methyltetrahydrofolate. 5-Methyltetrahydrofolate + NADP+ <=> 5,10-Methylenetetrahydrofolate + NADPH + H+ (R01224, EC 1.5.1.53). Catalysed by methylenetetrahydrofolate reductase (NADPH): MTHFR (102071430).
* Tetrahydrofolate <=> Folinic acid. Folinic acid + L-Glutamate <=> Tetrahydrofolate + N-Formyl-L-glutamate (R03189, EC 2.1.2.5). Catalysed by glutamate formiminotransferase / formiminotetrahydrofolate cyclodeaminase: FTCD.
* Folinic acid <=> 5,10-Methenyltetrahydrofolate. ATP + Folinic acid + H+ <=> ADP + Orthophosphate + 5,10-Methenyltetrahydrofolate (R02301, EC 6.3.3.2). Catalysed by 5-formyltetrahydrofolate cyclo-ligase: MTHFS (102063471).
* 5,10-Methenyltetrahydrofolate <=> 5-Formiminotetrahydrofolate. 5-Formiminotetrahydrofolate + H+ <=> 5,10-Methenyltetrahydrofolate + Ammonia (R02302, EC 4.3.1.4). Catalysed by glutamate formiminotransferase / formiminotetrahydrofolate cyclodeaminase: FTCD.
* Tetrahydrofolate <=> 10-Formyltetrahydrofolate. L-Methionyl-tRNA + 10-Formyltetrahydrofolate <=> Tetrahydrofolate + N-Formylmethionyl-tRNA (R03940, EC 2.1.2.9). Catalysed by methionyl-tRNA formyltransferase: MTFMT (102068256).
* Tetrahydrofolate <=> 5,10-Methenyltetrahydrofolate. 5'-Phosphoribosylglycinamide + 5,10-Methenyltetrahydrofolate + H2O <=> 5'-Phosphoribosyl-N-formylglycinamide + Tetrahydrofolate (R04326, EC 2.1.2.2). Catalysed by phosphoribosylamine--glycine ligase / phosphoribosylglycinamide formyltransferase / phosphoribosylformylglycinamidine cyclo-ligase: 102071268, GART.
* Folate <=> Tetrahydrofolate. Tetrahydrofolate + 2 NADP+ <=> Folate + 2 NADPH + 2 H+ (R00940, EC 1.5.1.3). Catalysed by dihydrofolate reductase: DHFR.
* Dihydrofolate <=> Folate. Dihydrofolate + NADP+ <=> Folate + NADPH + H+ (R02236, EC 1.5.1.3). Catalysed by dihydrofolate reductase: DHFR.
* L-Methionine <=> 4-Methylthio-2-oxobutanoic acid. L-Methionine + H2O + Oxygen <=> 4-Methylthio-2-oxobutanoic acid + Ammonia + Hydrogen peroxide (R00648, EC 1.4.3.2). Catalysed by L-amino-acid oxidase: IL4I1.
* Methanethiol <=> Hydrogen sulfide. Methanethiol + Oxygen + H2O <=> Hydrogen sulfide + Formaldehyde + Hydrogen peroxide (R01851, EC 1.8.3.4). Catalysed by methanethiol oxidase: SELENBP1 (102071147).
* Thiosulfate <=> Sulfite. Thiosulfate + Cyanide ion <=> Sulfite + Thiocyanate (R01931, EC 2.8.1.1). Catalysed by thiosulfate/3-mercaptopyruvate sulfurtransferase: MPST.
* ADP <=> AMP. ADP + H2O <=> AMP + Orthophosphate (R00122, EC 3.6.1.5). Catalysed by apyrase: ENTPD1, ENTPD8, ENTPD3, 106629640.
* AMP <=> Adenosine. ATP + Adenosine <=> ADP + AMP (R00185, EC 2.7.1.20). Catalysed by adenosine kinase: ADK (102073397).
* Adenosine <=> Adenine. Adenosine + Orthophosphate <=> Adenine + alpha-D-Ribose 1-phosphate (R01561, EC 2.4.2.1). Catalysed by purine-nucleoside phosphorylase: PNP; purine-nucleoside/S-methyl-5'-thioadenosine phosphorylase / adenosine deaminase: LACC1.
* AMP <=> Adenine. AMP + Diphosphate <=> Adenine + 5-Phospho-alpha-D-ribose 1-diphosphate (R00190, EC 2.4.2.7). Catalysed by adenine phosphoribosyltransferase: APRT (102060900).
* P1,P4-Bis(5'-adenosyl)tetraphosphate <=> ATP. P1,P4-Bis(5'-adenosyl)tetraphosphate + H2O <=> ATP + AMP (R00184, EC 3.6.1.17). Catalysed by bis(5'-nucleosidyl)-tetraphosphatase: NUDT2 (106629169).
* ATP <=> AMP. ATP + H2O <=> AMP + Diphosphate (R00087, EC 3.6.1.9). Catalysed by ectonucleotide pyrophosphatase/phosphodiesterase family member 1/3: ENPP1, ENPP3.
* ATP <=> 3',5'-Cyclic AMP. ATP <=> 3',5'-Cyclic AMP + Diphosphate (R00089, EC 4.6.1.1). Catalysed by adenylate cyclase 1: ADCY1; adenylate cyclase 2: ADCY2; adenylate cyclase 5: ADCY5; adenylate cyclase 6: ADCY6; adenylate cyclase 7: ADCY7; adenylate cyclase 8: ADCY8; adenylate cyclase 9: ADCY9.
* 3',5'-Cyclic AMP <=> AMP. 3',5'-Cyclic AMP + H2O <=> AMP (R00191, EC 3.1.4.17, 3.1.4.53). Catalysed by cAMP-specific phosphodiesterase 4: PDE4B (102060531), PDE4D (102066208); cGMP-inhibited 3',5'-cyclic phosphodiesterase B: PDE3B; dual 3',5'-cyclic-AMP and -GMP phosphodiesterase 11: PDE11A; calcium/calmodulin-dependent 3',5'-cyclic nucleotide phosphodiesterase: PDE1A, PDE1C; cGMP-dependent 3',5'-cyclic phosphodiesterase: PDE2A; high affinity cAMP-specific 3',5'-cyclic phosphodiesterase 7: PDE7A (102061589), PDE7B (102072254); high affinity cAMP-specific and IBMX-insensitive 3',5'-cyclic phosphodiesterase 8: PDE8A (102071221), PDE8B (102072658); cAMP and cAMP-inhibited cGMP 3',5'-cyclic phosphodiesterase 10: PDE10A; cGMP-inhibited 3',5'-cyclic phosphodiesterase A: PDE3A.
* dATP <=> dADP. dATP + Pyruvate <=> dADP + Phosphoenolpyruvate (R01138, EC 2.7.1.40). Catalysed by pyruvate kinase: PKM.
* dADP <=> dAMP. ATP + dAMP <=> ADP + dADP (R01547, EC 2.7.4.3). Catalysed by adenylate kinase: AK2, AK1, AK4, AK5, AK8, AK7; adenylate kinase: AK6; adenylate/nucleoside-diphosphate kinase: AK9.
* dAMP <=> Deoxyadenosine. dAMP + H2O <=> Deoxyadenosine + Orthophosphate (R02088, EC 3.1.3.5, 3.1.3.89). Catalysed by 5'-nucleotidase: NT5C1A, NT5M, NT5C1B, NT5C2, 102070592, NT5C; 5'-deoxynucleotidase: HDDC2; 5'-nucleotidase: NT5E.
* Deoxyadenosine <=> Deoxyinosine. Deoxyadenosine + H2O <=> Deoxyinosine + Ammonia (R02556, EC 3.5.4.4). Catalysed by adenosine deaminase CECR1: ADA2.
* Deoxyadenosine <=> Adenine. Deoxyadenosine + Orthophosphate <=> Adenine + 2-Deoxy-D-ribose 1-phosphate (R02557, EC 2.4.2.1). Catalysed by purine-nucleoside phosphorylase: PNP.
* dAMP <=> Deoxyadenosine. ATP + Deoxyadenosine <=> ADP + dAMP (R02089, EC 2.7.1.76). Catalysed by deoxycitidine/deoxyadenosine/deoxyguanosine kinase: DCK.
* Hydrogen sulfide <=> S-Sulfanylglutathione. Hydrogen sulfide + Glutathione + Quinone <=> S-Sulfanylglutathione + Hydroquinone (R11929, EC 1.8.5.8). Catalysed by eukaryotic sulfide quinone oxidoreductase: SQOR (102069227).
* Cob(I)yrinate a,c diamide <=> Adenosyl cobyrinate a,c diamide. Cob(I)yrinate a,c diamide + ATP <=> Adenosyl cobyrinate a,c diamide + Triphosphate (R05220, EC 2.5.1.17). Catalysed by cob(I)alamin adenosyltransferase: MMAB.
* 1-(5'-Phosphoribosyl)-5-amino-4-imidazolecarboxamide <=> 5-Amino-4-imidazolecarboxyamide. 1-(5'-Phosphoribosyl)-5-amino-4-imidazolecarboxamide + Diphosphate <=> 5-Amino-4-imidazolecarboxyamide + 5-Phospho-alpha-D-ribose 1-diphosphate (R04378, EC 2.4.2.7). Catalysed by adenine phosphoribosyltransferase: APRT.
* Hypoxanthine <=> Deoxyinosine. Deoxyinosine + Orthophosphate <=> Hypoxanthine + 2-Deoxy-D-ribose 1-phosphate (R02748, EC 2.4.2.1). Catalysed by purine-nucleoside phosphorylase: PNP.
* IMP <=> Hypoxanthine. IMP + Diphosphate <=> Hypoxanthine + 5-Phospho-alpha-D-ribose 1-diphosphate (R01132, EC 2.4.2.8). Catalysed by hypoxanthine phosphoribosyltransferase: 102061014, HPRT1.
* IMP <=> GMP. IMP + Ammonia + NADP+ <=> GMP + NADPH + H+ (R01134, EC 1.7.1.7). Catalysed by GMP reductase: GMPR (102075396).
* Dimethylallyl diphosphate <=> tRNA containing 6-isopentenyladenosine. Dimethylallyl diphosphate + tRNA adenine <=> Diphosphate + tRNA containing 6-isopentenyladenosine (R01122, EC 2.5.1.75). Catalysed by tRNA dimethylallyltransferase: TRIT1 (102063154).
* 3-Methyl-2-oxobutanoic acid <=> [Dihydrolipoyllysine-residue (2-methylpropanoyl)transferase] S-(2-methylpropanoyl)dihydrolipoyllysine. 3-Methyl-2-oxobutanoic acid + Enzyme N6-(lipoyl)lysine <=> [Dihydrolipoyllysine-residue (2-methylpropanoyl)transferase] S-(2-methylpropanoyl)dihydrolipoyllysine + CO2 (R01701, EC 1.2.4.4). Catalysed by 2-oxoisovalerate dehydrogenase E1 component subunit beta: BCKDHB.
* 2-Oxobutanoate <=> 2-(alpha-Hydroxypropyl)thiamine diphosphate. 2-Oxobutanoate + Thiamin diphosphate <=> 2-(alpha-Hydroxypropyl)thiamine diphosphate + CO2 (R10996, EC 1.2.4.4). Catalysed by 2-oxoisovalerate dehydrogenase E1 component subunit beta: BCKDHB.
* 2-(alpha-Hydroxypropyl)thiamine diphosphate <=> Enzyme N6-(S-propyldihydrolipoyl)lysine. 2-(alpha-Hydroxypropyl)thiamine diphosphate + Enzyme N6-(lipoyl)lysine <=> Enzyme N6-(S-propyldihydrolipoyl)lysine + Thiamin diphosphate (R10997, EC 1.2.4.4). Catalysed by 2-oxoisovalerate dehydrogenase E1 component subunit beta: BCKDHB.
* (S)-3-Methyl-2-oxopentanoic acid <=> [Dihydrolipoyllysine-residue (2-methylpropanoyl)transferase] S-(2-methylbutanoyl)dihydrolipoyllysine. (S)-3-Methyl-2-oxopentanoic acid + Enzyme N6-(lipoyl)lysine <=> [Dihydrolipoyllysine-residue (2-methylpropanoyl)transferase] S-(2-methylbutanoyl)dihydrolipoyllysine + CO2 (R04225, EC 1.2.4.4). Catalysed by 2-oxoisovalerate dehydrogenase E1 component subunit beta: BCKDHB.
* (S)-2-Methylbutanoyl-CoA <=> [Dihydrolipoyllysine-residue (2-methylpropanoyl)transferase] S-(2-methylbutanoyl)dihydrolipoyllysine. (S)-2-Methylbutanoyl-CoA + Enzyme N6-(dihydrolipoyl)lysine <=> CoA + [Dihydrolipoyllysine-residue (2-methylpropanoyl)transferase] S-(2-methylbutanoyl)dihydrolipoyllysine (R03174, EC 2.3.1.168). Catalysed by 2-oxoisovalerate dehydrogenase E2 component (dihydrolipoyl transacylase): DBT.
* D-Fructose <=> D-Fructose 6-phosphate. ATP + D-Fructose <=> ADP + D-Fructose 6-phosphate (R00760, EC 2.7.1.1). Catalysed by hexokinase: HKDC1, HK1, HK3, 102075049.
* D-Fructose 1-phosphate <=> Glycerone phosphate. D-Fructose 1-phosphate <=> Glycerone phosphate + D-Glyceraldehyde (R02568, EC 4.1.2.13). Catalysed by fructose-bisphosphate aldolase, class I: ALDOB, ALDOC.
* alpha-D-Glucose <=> beta-D-Glucose (R01602, EC 5.1.3.3). Catalysed by aldose 1-epimerase: GALM.
* beta-D-Glucose <=> beta-D-Glucose 6-phosphate. ATP + beta-D-Glucose <=> ADP + beta-D-Glucose 6-phosphate (R01600, EC 2.7.1.1, 2.7.1.2). Catalysed by hexokinase: HKDC1, HK1, HK3, 102075049; glucokinase: GCK.
* beta-D-Glucose <=> beta-D-Glucose 6-phosphate. beta-D-Glucose + ADP <=> beta-D-Glucose 6-phosphate + AMP (R09086, EC 2.7.1.147). Catalysed by ADP-dependent glucokinase: ADPGK.
* alpha-D-Glucose <=> Dextrin. Dextrin + H2O <=> D-Glucose + Dextrin (R01791, EC 3.2.1.3). Catalysed by maltase-glucoamylase: SI (102063267).
* alpha-D-Glucose 6-phosphate <=> alpha-D-Glucose. alpha-D-Glucose 6-phosphate + H2O <=> alpha-D-Glucose + Orthophosphate (R01788, EC 3.1.3.9). Catalysed by glucose-6-phosphatase: G6PC2 (102063362), G6PC1 (102064265).
* (Man)1 (Ser/Thr)1 <=> (GlcNAc)1 (Man)1 (Ser/Thr)1. UDP-N-acetyl-D-glucosamine + G13027 <=> UDP + G13026 (R07619, EC 2.4.1.-). Catalysed by beta-1,2-N-acetylglucosaminyltransferase: POMGNT1 (102067644).
* (GlcNAc)1 (Man)1 (Ser/Thr)1 <=> (GlcNAc)2 (Man)1 (Ser/Thr)1. UDP-N-acetyl-D-glucosamine + G13026 <=> UDP + G13028 (R07621, EC 2.4.1.-). Catalysed by mannosyl alpha-1,6-glycoprotein beta-1,6-N-acetyl-glucosaminyltransferase, isozyme B: MGAT5B.
* CTP <=> CMP. CTP + H2O <=> CMP + Diphosphate (R00515, EC 3.6.1.9, 3.6.1.-). Catalysed by ectonucleotide pyrophosphatase/phosphodiesterase family member 1/3: ENPP1, ENPP3; putative bifunctional nucleoside triphosphate pyrophosphatase / methyltransferase: ASMTL (102061351).
* CMP <=> Cytidine. CMP + H2O <=> Cytidine + Orthophosphate (R00511, EC 3.1.3.5, 3.1.3.91). Catalysed by 5'-nucleotidase: NT5C1A, NT5M, NT5C1B, NT5C2, 102070592, NT5C; 5'-nucleotidase: NT5E; 7-methylguanosine nucleotidase: NT5C3B (102064033), NT5C3A (102072184).
* Cytidine <=> Uridine. Cytidine + H2O <=> Uridine + Ammonia (R01878, EC 3.5.4.5). Catalysed by cytidine deaminase: CDA (102072443).
* Malonate <=> Malonyl-CoA. ATP + Malonate + CoA <=> AMP + Diphosphate + Malonyl-CoA (R12300, EC 6.2.1.76, 6.2.1.-). Catalysed by malonyl-CoA/methylmalonyl-CoA synthetase: ACSF3.
* Uracil <=> Pseudouridine 5'-phosphate. Uracil + D-Ribose 5-phosphate <=> Pseudouridine 5'-phosphate + H2O (R01055, EC 4.2.1.70). Catalysed by pseudouridylate synthase / pseudouridine kinase: 102073347.
* CMP <=> Cytidine. ATP + Cytidine <=> ADP + CMP (R00513, EC 2.7.1.48). Catalysed by uridine kinase: UCK2 (102062967), UCK1 (102067816), UCKL1 (102075249).
* CMP <=> Cytidine. UTP + Cytidine <=> UDP + CMP (R00516). Catalysed by uridine kinase: UCK2, UCK1, UCKL1.
* CMP <=> Cytidine. GTP + Cytidine <=> GDP + CMP (R00517, EC 2.7.1.48). Catalysed by uridine kinase: UCK2, UCK1, UCKL1.
* CMP <=> Cytidine. dATP + Cytidine <=> dADP + CMP (R01548). Catalysed by uridine kinase: UCK2, UCK1, UCKL1.
* CMP <=> Cytidine. dGTP + Cytidine <=> dGDP + CMP (R02091). Catalysed by uridine kinase: UCK2, UCK1, UCKL1.
* CMP <=> Cytidine. dCTP + Cytidine <=> dCDP + CMP (R02371). Catalysed by uridine kinase: UCK2, UCK1, UCKL1.
* CMP <=> Cytidine. dUTP + Cytidine <=> dUDP + CMP (R02372). Catalysed by uridine kinase: UCK2, UCK1, UCKL1.
* CTP <=> CDP. CTP + H2O <=> CDP + Orthophosphate (R00569, EC 3.6.1.5). Catalysed by apyrase: ENTPD1, ENTPD8, ENTPD3, 106629640.
* CDP <=> CMP. ATP + CMP <=> ADP + CDP (R00512, EC 2.7.4.14). Catalysed by UMP-CMP kinase: CMPK1; UMP-CMP kinase 2, mitochondrial: CMPK2.
* CDP <=> CMP. CDP + H2O <=> CMP + Orthophosphate (R00514, EC 3.6.1.5). Catalysed by apyrase: ENTPD1, ENTPD8, ENTPD3, 106629640.
* UTP <=> UDP. UTP + H2O <=> UDP + Orthophosphate (R00159, EC 3.6.1.5). Catalysed by apyrase: ENTPD1, ENTPD8, ENTPD3, 106629640.
* dUDP <=> dUMP. ATP + dUMP <=> ADP + dUDP (R02098, EC 2.7.4.9). Catalysed by dTMP kinase: DTYMK.
* dUMP <=> dCMP. dCMP + H2O <=> dUMP + Ammonia (R01663, EC 3.5.4.12). Catalysed by dCMP deaminase: DCTD (102072824).
* L-Lysine + Biotin <=> Biocytin. Biocytin + H2O <=> Biotin + L-Lysine (R01077, EC 3.5.1.12). Catalysed by biotinidase: BTD (102075280).
* D-Proline <=> 1-Pyrroline-2-carboxylate. D-Proline + Oxygen <=> 1-Pyrroline-2-carboxylate + Hydrogen peroxide (R02894, EC 1.4.3.3). Catalysed by D-amino-acid oxidase: DAO.
* Cadaverine <=> 5-Aminopentanal. Cadaverine + H2O + Oxygen <=> 5-Aminopentanal + Ammonia + Hydrogen peroxide (R06740, EC 1.4.3.21). Catalysed by primary-amine oxidase: 102061063.
* (S)-2,3,4,5-Tetrahydropyridine-2-carboxylate <=> L-Pipecolate. L-Pipecolate + Oxygen <=> (S)-2,3,4,5-Tetrahydropyridine-2-carboxylate + Hydrogen peroxide (R02204, EC 1.5.3.7). Catalysed by sarcosine oxidase / L-pipecolate oxidase: PIPOX.
* L-Serine <=> D-Serine (R00589, EC 5.1.1.18). Catalysed by serine racemase: SRR (102068903).
* L-Serine <=> L-Cysteine. L-Serine + Hydrogen sulfide <=> L-Cysteine + H2O (R00891, EC 4.2.1.22). Catalysed by cystathionine beta-synthase: 102060872, 102068456.
* L-Serine <=> 5,10-Methylenetetrahydromethanopterin. L-Serine + 5,6,7,8-Tetrahydromethanopterin <=> 5,10-Methylenetetrahydromethanopterin + Glycine + H2O (R09099, EC 2.1.2.1). Catalysed by glycine hydroxymethyltransferase: SHMT1.
* Chitobiose <=> N-Acetyl-D-glucosamine. Chitobiose + H2O <=> 2 N-Acetyl-D-glucosamine (R00022, EC 3.2.1.52). Catalysed by hexosaminidase: HEXA, HEXB.
* Uroporphyrinogen I <=> Coproporphyrinogen I. Uroporphyrinogen I <=> Coproporphyrinogen I + 4 CO2 (R04972, EC 4.1.1.37). Catalysed by uroporphyrinogen decarboxylase: UROD.
* Heme <=> Biliverdin. Heme + 3 [Reduced NADPH---hemoprotein reductase] + 3 Oxygen <=> Biliverdin + CO + Fe2+ + 3 [Oxidized NADPH---hemoprotein reductase] + 3 H2O (R00311, EC 1.14.14.18). Catalysed by heme oxygenase 1: HMOX1 (102067439); heme oxygenase 2: HMOX2 (102065357).
* Heme <=> Cytochrome c. Cytochrome c <=> Apocytochrome c + Heme (R02480, EC 4.4.1.17). Catalysed by cytochrome c heme-lyase: HCCS (102072111).
* Heme <=> Heme O. Heme + H2O + trans,trans-Farnesyl diphosphate <=> Heme O + Diphosphate (R07411, EC 2.5.1.141). Catalysed by heme o synthase: COX10 (102073781).
* L-Proline <=> Hydroxyproline. L-Proline + 2-Oxoglutarate + Oxygen <=> Hydroxyproline + Succinate + CO2 (R01252, EC 1.14.11.2). Catalysed by prolyl 4-hydroxylase: P4HA3 (102072371), P4HA1 (102073782), P4HA2 (102075403).
* Hydroxyproline <=> L-1-Pyrroline-3-hydroxy-5-carboxylate. Hydroxyproline + NAD+ <=> L-1-Pyrroline-3-hydroxy-5-carboxylate + NADH + H+ (R03291, EC 1.5.1.2). Catalysed by pyrroline-5-carboxylate reductase: PYCR3, PYCR1.
* Hydroxyproline <=> L-1-Pyrroline-3-hydroxy-5-carboxylate. Hydroxyproline + NADP+ <=> L-1-Pyrroline-3-hydroxy-5-carboxylate + NADPH + H+ (R03293, EC 1.5.1.2). Catalysed by pyrroline-5-carboxylate reductase: PYCR3, PYCR1.
* alpha-D-Ribose 1-phosphate <=> D-Ribose 5-phosphate (R01057, EC 5.4.2.2, 5.4.2.7). Catalysed by phosphoglucomutase: PGM1; phosphoglucomutase / phosphopentomutase: PGM2.

Name of this pathway: Metabolic pathways - Zonotrichia albicollis (white-throated sparrow)
KEGG pathway zab01100
